A KEGG organism pathway
Organism: Serratia sp. FGI94 (Prokaryotes > Bacteria > Enterobacteria > Serratia)
Projected from a reference pathway through KEGG orthologs, so not all of it need apply to this organism.

## Reactions
- L-Aspartate => L-Asparagine. ATP + L-Aspartate + Ammonia <=> AMP + Diphosphate + L-Asparagine (R00483, EC 6.3.1.1). Catalysed by aspartate--ammonia ligase: D781_4575.
- L-Asparagine => L-Aspartate. L-Asparagine + H2O <=> L-Aspartate + Ammonia (R00485, EC 3.5.1.1). Catalysed by L-asparaginase: D781_1611, D781_2471; L-asparaginase / beta-aspartyl-peptidase: D781_1459.
- 3-Cyano-L-alanine => gamma-Glutamyl-beta-cyanoalanine. 3-Cyano-L-alanine + L-Glutamate <=> gamma-Glutamyl-beta-cyanoalanine + H2O (R03970, EC 2.3.2.2). Catalysed by gamma-glutamyltranspeptidase / glutathione hydrolase: D781_0973, D781_2239.
- 3-Aminopropiononitrile => gamma-Glutamyl-beta-aminopropiononitrile. 3-Aminopropiononitrile + L-Glutamate <=> gamma-Glutamyl-beta-aminopropiononitrile + H2O (R03971, EC 2.3.2.2). Catalysed by gamma-glutamyltranspeptidase / glutathione hydrolase: D781_0973, D781_2239.
- Dhurrin => (S)-4-Hydroxymandelonitrile. Dhurrin + H2O <=> (S)-4-Hydroxymandelonitrile + beta-D-Glucose (R10035, EC 3.2.1.21). Catalysed by beta-glucosidase: D781_1291.
- Glycine <=> L-Serine. 5,10-Methylenetetrahydrofolate + Glycine + H2O <=> Tetrahydrofolate + L-Serine (R00945, EC 2.1.2.1). Catalysed by glycine hydroxymethyltransferase: D781_3043, D781_3383.
- Prunasin => Mandelonitrile. Prunasin + H2O <=> Mandelonitrile + D-Glucose (R02558, EC 3.2.1.21). Catalysed by beta-glucosidase: D781_1291.
- Amygdalin => Prunasin. Prunasin + D-Glucose <=> Amygdalin + H2O (R02985, EC 3.2.1.21). Catalysed by beta-glucosidase: D781_1291.
- Lotaustralin => (2R)-2-Hydroxy-2-methylbutanenitrile. Lotaustralin + H2O <=> (2R)-2-Hydroxy-2-methylbutanenitrile + beta-D-Glucose (R10039, EC 3.2.1.21). Catalysed by beta-glucosidase: D781_1291.
- Linamarin => Acetone cyanohydrin. Linamarin + H2O <=> Acetone cyanohydrin + beta-D-Glucose (R10040, EC 3.2.1.21). Catalysed by beta-glucosidase: D781_1291.

The pathway described above: Cyanoamino acid metabolism - Serratia sp. FGI94
KEGG pathway smaf00460
Class: Metabolism > Metabolism of other amino acids
